KBase model GCF_000982825.1: Riboflavin metabolism
Organism: Cronobacter sakazakii
9 reactions and 6 genes.
The model file names no subsystems; reactions are grouped by the subsystem or pathway that their identifiers have in BiGG, VMH, KEGG or MetaCyc, so a group may be only a fragment of its pathway.

reaction | equation | compartment | EC | gene rule | PMID
rxn05040_c0: D-ribulose 5-phosphate formate-lyase (L-3,4-dihydroxybutan-2-one 4-phosphate-forming) | D-Ribulose5-phosphate → Formate + H+ + 3-4-dihydroxy-2-butanone4-phosphate | cytosol | 4.1.99.12 | CSK29544_RS14170 and CSK29544_RS08080 | -
rxn03080_c0: 5-amino-6-(D-ribitylamino)uracil butanedionetransferase | 4--1-D-Ribitylamino-5-aminouracil + 3-4-dihydroxy-2-butanone4-phosphate ⇌ 2 H2O + Phosphate + H+ + 6-7-Dimethyl-8--1-D-ribityllumazine | cytosol | 2.5.1.78 | CSK29544_RS20455 | -
rxn00048_c0: 6,7-Dimethyl-8-(1-D-ribityl)lumazine:6,7-dimethyl-8-(1-D-ribityl)lumazine 2,3-butanediyltransferase | H+ + 2 6-7-Dimethyl-8--1-D-ribityllumazine → Riboflavin + 4--1-D-Ribitylamino-5-aminouracil | cytosol | 2.5.1.9 | CSK29544_RS16270 | -
rxn00392_c0: ATP:riboflavin 5'-phosphotransferase | ATP + Riboflavin ⇌ ADP + FMN + H+ | cytosol | 2.7.1.26 | CSK29544_RS01210 | -
rxn00122_c0: ATP:FMN adenylyltransferase | ATP + FMN → PPi + FAD | cytosol | 2.7.7.2 | CSK29544_RS01210 | -
rxn00300_c0: GTP 7,8-8,9-dihydrolase (diphosphate-forming) | 3 H2O + GTP → PPi + Formate + 3 H+ + 2,5-Diamino-6-(5'-phosphoribosylamino)-4-pyrimidineone | cytosol | 3.5.4.25 | CSK29544_RS14170 | -
rxn02475_c0: 2,5-Diamino-6-hydroxy-4-(5-phosphoribosylamino)-pyrimidine 2-aminohydrolase | H2O + H+ + 2,5-Diamino-6-(5'-phosphoribosylamino)-4-pyrimidineone → NH3 + 5-Amino-6--5-phosphoribosylaminouracil | cytosol | 3.5.4.26 | CSK29544_RS20460 | -
rxn02474_c0: 5-amino-6-(5-phosphoribitylamino)uracil:NADP+ 1'-oxidoreductase | NADP + 5-Amino-6--5-phosphoribitylaminouracil ⇌ NADPH + H+ + 5-Amino-6--5-phosphoribosylaminouracil | cytosol | 1.1.1.193 | CSK29544_RS20460 | -
rxn05039_c0: pyrimidine phosphatase | H2O + 5-Amino-6--5-phosphoribitylaminouracil → Phosphate + 4--1-D-Ribitylamino-5-aminouracil | cytosol | 3.1.3.-, 3.1.3.104 | - | -